poly(ribitol phosphate) wall teichoic acid biosynthesis II (S. aureus) in Parabacteroides distasonis ATCC 8503
Subsystem of Generated by homology with MetaCyc database (JunGeng/Microbiota-D3), a genome-scale metabolic model of Parabacteroides distasonis ATCC 8503. It holds 3 reactions and 8 genes.

1. undecaprenyl-phosphate N-acetylglucosaminyl 1-phosphate transferase;UDP-N-acetylglucosaminemdashundecaprenyl-phosphate N-acetylglucosaminephosphotransferase (GLCNACPTRANS-RXN), EC 2.7.8.33
   di-trans,octa-cis-undecaprenyl phosphate + UDP-N-acetyl-alpha-D-glucosamine → N-acetyl-alpha-D-glucosaminyldiphospho-ditrans,octacis-undecaprenol + UMP  (system)
   Genes: WP_005855113.1 or WP_005856244.1 or WP_009276584.1
   Rhea 28091; KEGG R08856

2. ribitol-5-phosphate cytidylyltransferase;D-ribitol-5-phosphate cytidylyltransferase (2.7.7.40-RXN), EC 2.7.7.40
   D-ribitol 5-phosphate + CTP + H+ → CDP-ribitol + diphosphate  (system)
   Genes: WP_005860971.1 or WP_011966413.1 or WP_011966607.1
   Rhea 12456; KEGG R02921

3. UDP-N-acetylglucosamine 2-epimerase;UDP-N-acetyl glucosamine 2-epimerase (UDPGLCNACEPIM-RXN), EC 5.1.3.14
   UDP-N-acetyl-alpha-D-glucosamine ⇌ UDP-N-acetyl-alpha-D-mannosamine  (system)
   Genes: WP_005855170.1 or WP_011966513.1
   Rhea 17216; KEGG R00420